A KEGG organism pathway
Organism: Flavobacterium sp. WV_118_3 (Prokaryotes > Bacteria > Bacteroidota > Flavobacterium)
Genes are placed on KEGG's reference pathway by orthology. The organism may not use every step.
Only part of this genome's gene assignments is listed here.

Reactions
1,2-Diacyl-sn-glycerol => Phosphatidate. ATP + 1,2-Diacyl-sn-glycerol <=> ADP + Phosphatidate (R02240, EC 2.7.1.107). Catalysed by diacylglycerol kinase (ATP): ABFU83_08770.
Phosphatidylglycerol => Cardiolipin. 2 Phosphatidylglycerol <=> Cardiolipin + Glycerol (R07390, EC 2.7.8.-). Catalysed by cardiolipin synthase A/B: cls (ABFU83_09530).

This pathway is Glycerophospholipid metabolism - Flavobacterium sp. WV_118_3.
KEGG pathway flr00564
Class: Metabolism > Lipid metabolism
